SRR9205705.asm1 (Gibbons-Lab/2021_microbiome_course_data): Citric Acid Cycle
Organism: an organism or community that the file does not name
12 reactions and 12 genes.
The model file names no subsystems; reactions are grouped by the subsystem or pathway that their identifiers have in BiGG, VMH, KEGG or MetaCyc, so a group may be only a fragment of its pathway.

- Citrate <-> Isocitrate in the cytosol. Aconitate hydratase (EC 4.2.1.3), encoded by k141_19_27 or (k141_19_26 and k141_19_27).
- Cis-Aconitate + H2O <-> Isocitrate in the cytosol. Aconitase (half-reaction B, Isocitrate hydro-lyase) (EC 4.2.1.3), encoded by k141_19_27.
- Isocitrate + NADP+ <-> 2-Oxoglutarate + CO2 + NADPH in the cytosol. Isocitrate dehydrogenase (NADP) (EC 1.1.1.42), encoded by k141_19_29.
- 2-Oxoglutarate + CoA + NAD+ -> CO2 + NADH + Succinyl-CoA in the cytosol. 2-Oxogluterate dehydrogenase (EC 1.2.1.52, 1.2.4.2, 1.8.1.4, 2.3.1.61), encoded by k141_16_1 or k141_59_171 or (k141_16_1 and k141_59_171).
- 2-Oxoglutarate + CoA + 2 Oxidized ferredoxin -> CO2 + 2 Reduced ferredoxin + H+ + Succinyl-CoA in the cytosol. MNXR84838, encoded by k141_75_7 and k141_75_8.
- Citrate <-> Cis-Aconitate + H2O in the cytosol. Aconitase (half-reaction A, Citrate hydro-lyase) (EC 4.2.1.3), encoded by k141_19_27.
- FADH2 + Fumarate -> FAD + Succinate in the cytosol. FRD (EC 1.3.5.1), encoded by k141_62_295.
- Fumarate + Menaquinol 8 -> Menaquinone 8 + Succinate in the cytosol. Fumarate reductase, encoded by k141_2_25 or k141_62_295 or (k141_2_25 and k141_62_295).
- 2-Demethylmenaquinol 8 + Fumarate -> 2-Demethylmenaquinone 8 + Succinate in the cytosol. Fumarate reductase (EC 1.3.99.1), encoded by k141_2_25 or k141_62_295 or (k141_2_25 and k141_62_295).
- Fumarate + H2O <-> L-Malate in the cytosol. Fumarase (EC 4.2.1.2), encoded by k141_59_175 or k141_62_214.
- L-Malate + NAD+ <-> H+ + NADH + Oxaloacetate in the cytosol. Malate dehydrogenase (EC 1.1.1.299, 1.1.1.37), encoded by k141_62_322.
- FADH2 + Fumarate -> FAD + Succinate in the cytosol. Succinate dehydrogenase (EC 1.3.5.1), encoded by k141_2_25 or k141_62_295.

Genes: k141_19_27, k141_19_26, k141_16_1, k141_59_171, k141_62_295, k141_2_25, k141_59_175, k141_62_214, k141_19_29, k141_75_7, k141_75_8, k141_62_322